Pathway: Metabolic pathways - Xiphophorus maculatus (southern platyfish) (part 11 of 13)
KEGG pathway xma01100
Organism: Xiphophorus maculatus (southern platyfish) (Eukaryotes > Animals > Fishes > other Teleostei)
Derived from the reference map by orthology, which does not show that the pathway is active here.

Further reactions:
- 1-Acylglycerol <=> 1,2-Diacyl-sn-glycerol. Acyl-CoA + 1-Acylglycerol <=> CoA + 1,2-Diacyl-sn-glycerol (R03755, EC 2.3.1.22). Catalysed by 2-acylglycerol O-acyltransferase 2: mogat3a (102228168), mogat2 (102236854).
- 1-Acylglycerol <=> 1,2-Diacyl-sn-glycerol. 2,3-Dehydroacyl-CoA + 1-Acylglycerol <=> CoA + 1,2-Diacyl-sn-glycerol (R03756, EC 2.3.1.22). Catalysed by 2-acylglycerol O-acyltransferase 2: mogat3a, mogat2.
- Lactosylceramide <=> Globotriaosylceramide. H2O + Globotriaosylceramide <=> D-Galactose + Lactosylceramide (R05961, EC 3.2.1.22). Catalysed by alpha-galactosidase: gla.
- Globotriaosylceramide <=> Globoside. H2O + Globoside <=> N-Acetyl-D-galactosamine + Globotriaosylceramide (R05963, EC 3.2.1.52). Catalysed by hexosaminidase: hexb, hexa.
- Galactosylgloboside <=> Monosialylgalactosylgloboside. CMP-N-acetylneuraminate + Galactosylgloboside <=> CMP + Monosialylgalactosylgloboside (R05967, EC 2.4.3.2). Catalysed by beta-galactoside alpha-2,3-sialyltransferase (sialyltransferase 4A): st3gal1; beta-galactoside alpha-2,3-sialyltransferase (sialyltransferase 4B): st3gal2.
- Monosialylgalactosylgloboside <=> V3(NeuAc)2-Gb5Cer. Monosialylgalactosylgloboside + CMP-N-acetylneuraminate <=> V3(NeuAc)2-Gb5Cer + CMP (R13175, EC 2.4.3.8). Catalysed by alpha-N-acetylneuraminate alpha-2,8-sialyltransferase (sialyltransferase 8A): st8sia1.
- Lactosylceramide <=> iGb3-Cer. UDP-D-galactose + Lactosylceramide <=> UDP + iGb3-Cer (R11320, EC 2.4.1.87). Catalysed by alpha-1,3-galactosyltransferase 2: a3galt2 (102225862).
- GM3 <=> GM2. UDP-N-acetyl-D-galactosamine + GM3 <=> UDP + GM2 (R05939, EC 2.4.1.92). Catalysed by (N-Acetylneuraminyl)-galactosylglucosylceramide N-acetylgalactosaminyltransferase: b4galnt1a (102222577), 102228614, b4galnt1b (102235034).
- GM2 <=> GM1. UDP-D-galactose + GM2 <=> UDP + GM1 (R05941, EC 2.4.1.62). Catalysed by ganglioside galactosyltransferase: b3galt4 (102221914).
- GM1 <=> GD1a. CMP-N-acetylneuraminate + GM1 <=> CMP + GD1a (R05942, EC 2.4.3.2). Catalysed by beta-galactoside alpha-2,3-sialyltransferase (sialyltransferase 4A): st3gal1; beta-galactoside alpha-2,3-sialyltransferase (sialyltransferase 4B): st3gal2.
- GD1a <=> GT1a. CMP-N-acetylneuraminate + GD1a <=> CMP + GT1a (R05943, EC 2.4.3.-). Catalysed by alpha-N-acetyl-neuraminate alpha-2,8-sialyltransferase (sialyltransferase 8E): st8sia5.
- GM2 <=> GM1. GM1 + H2O <=> GM2 + D-Galactose (R06010, EC 3.2.1.23). Catalysed by beta-galactosidase: glb1.
- GM3 <=> GM2. GM2 + H2O <=> GM3 + N-Acetyl-D-galactosamine (R06004, EC 3.2.1.52). Catalysed by hexosaminidase: hexb, hexa.
- GD3 <=> GD2. UDP-N-acetyl-D-galactosamine + GD3 <=> UDP + GD2 (R05946, EC 2.4.1.92). Catalysed by (N-Acetylneuraminyl)-galactosylglucosylceramide N-acetylgalactosaminyltransferase: b4galnt1a, 102228614, b4galnt1b.
- GD2 <=> GD1b. UDP-D-galactose + GD2 <=> UDP + GD1b (R05948, EC 2.4.1.62). Catalysed by ganglioside galactosyltransferase: b3galt4.
- GD1b <=> GT1b. CMP-N-acetylneuraminate + GD1b <=> CMP + GT1b (R05949, EC 2.4.3.2). Catalysed by beta-galactoside alpha-2,3-sialyltransferase (sialyltransferase 4A): st3gal1; beta-galactoside alpha-2,3-sialyltransferase (sialyltransferase 4B): st3gal2.
- GT1b <=> GQ1b. CMP-N-acetylneuraminate + GT1b <=> CMP + GQ1b (R05950, EC 2.4.99.-). Catalysed by alpha-N-acetyl-neuraminate alpha-2,8-sialyltransferase (sialyltransferase 8E): st8sia5.
- GT3 <=> GT2. UDP-N-acetyl-D-galactosamine + GT3 <=> UDP + GT2 (R05952, EC 2.4.1.92). Catalysed by (N-Acetylneuraminyl)-galactosylglucosylceramide N-acetylgalactosaminyltransferase: b4galnt1a, 102228614, b4galnt1b.
- GT2 <=> GT1c. UDP-D-galactose + GT2 <=> UDP + GT1c (R05953, EC 2.4.1.62). Catalysed by ganglioside galactosyltransferase: b3galt4.
- Choline phosphate <=> Choline. Choline phosphate + H2O <=> Choline + Orthophosphate (R06871, EC 3.1.3.75). Catalysed by phosphoethanolamine/phosphocholine phosphatase: phospho1 (102220236), 102227979.
- Phosphatidylethanolamine <=> Phosphatidate. Phosphatidylethanolamine + H2O <=> Ethanolamine + Phosphatidate (R02051, EC 3.1.4.4). Catalysed by phospholipase D1/2: pld1b, pld1a, pld2; phospholipase D3/4: pld3, pld7, pld4.
- Phosphatidylethanolamine <=> Phosphatidylserine. Phosphatidylethanolamine + L-Serine <=> Phosphatidylserine + Ethanolamine (R07376, EC 2.7.8.29). Catalysed by phosphatidylserine synthase 2: ptdss2 (102221675).
- CDP-diacylglycerol <=> Phosphatidylglycerophosphate. CDP-diacylglycerol + sn-Glycerol 3-phosphate <=> CMP + Phosphatidylglycerophosphate (R01801, EC 2.7.8.5). Catalysed by CDP-diacylglycerol---glycerol-3-phosphate 3-phosphatidyltransferase: pgs1 (102232327).
- D-Glucose 6-phosphate <=> D-Glucose. ATP + D-Glucose <=> ADP + D-Glucose 6-phosphate (R00299, EC 2.7.1.1, 2.7.1.2). Catalysed by hexokinase: 102222010, hk2, 102227832, 102228980, 102232392; glucokinase: gck.
- D-Glucose 6-phosphate <=> D-Glucose. D-Glucose 6-phosphate + H2O <=> D-Glucose + Orthophosphate (R00303, EC 3.1.3.9). Catalysed by glucose-6-phosphatase: g6pc2, g6pc3, g6pc1a.2, g6pc1a.1.
- D-Glucose 6-phosphate <=> D-Fructose 6-phosphate (R00771, EC 5.3.1.9). Catalysed by glucose-6-phosphate isomerase: gpib, gpia.
- D-Glucose 6-phosphate <=> 1D-myo-Inositol 3-phosphate (R07324, EC 5.5.1.4). Catalysed by myo-inositol-1-phosphate synthase: isyna1 (102238113).
- D-Ornithine <=> 5-Amino-2-oxopentanoic acid. D-Ornithine + H2O + Oxygen <=> 5-Amino-2-oxopentanoic acid + Ammonia + Hydrogen peroxide (R02457, EC 1.4.3.3). Catalysed by D-amino-acid oxidase: dao.
- Lactosylceramide <=> Glucosylceramide. Lactosylceramide + H2O <=> Glucosylceramide + D-Galactose (R03355, EC 3.2.1.23). Catalysed by beta-galactosidase: glb1.
- Lactosylceramide <=> GA2. UDP-N-acetyl-D-galactosamine + Lactosylceramide <=> UDP + GA2 (R05938, EC 2.4.1.92). Catalysed by (N-Acetylneuraminyl)-galactosylglucosylceramide N-acetylgalactosaminyltransferase: b4galnt1a, 102228614, b4galnt1b.
- GA2 <=> Asialo-GM1. UDP-D-galactose + GA2 <=> UDP + Asialo-GM1 (R05956, EC 2.4.1.62). Catalysed by ganglioside galactosyltransferase: b3galt4.
- Asialo-GM1 <=> GM1b. CMP-N-acetylneuraminate + Asialo-GM1 <=> CMP + GM1b (R05957, EC 2.4.3.2). Catalysed by beta-galactoside alpha-2,3-sialyltransferase (sialyltransferase 4A): st3gal1; beta-galactoside alpha-2,3-sialyltransferase (sialyltransferase 4B): st3gal2.
- GM1b <=> GD1c. CMP-N-acetylneuraminate + GM1b <=> CMP + GD1c (R05958). Catalysed by alpha-N-acetyl-neuraminate alpha-2,8-sialyltransferase (sialyltransferase 8E): st8sia5.
- Lactosylceramide <=> Lactosylceramide sulfate. 3'-Phosphoadenylyl sulfate + Lactosylceramide <=> Adenosine 3',5'-bisphosphate + Lactosylceramide sulfate (R12960, EC 2.8.2.11). Catalysed by galactosylceramide sulfotransferase: gal3st1a.
- Lactosylceramide sulfate <=> Gangliotriaosylceramide-II3 sulfate. UDP-N-acetyl-D-galactosamine + Lactosylceramide sulfate <=> UDP + Gangliotriaosylceramide-II3 sulfate (R12962, EC 2.4.1.92). Catalysed by (N-Acetylneuraminyl)-galactosylglucosylceramide N-acetylgalactosaminyltransferase: b4galnt1a, 102228614, b4galnt1b.
- Lactosylceramide sulfate <=> Gangliotriaosylceramide-II3 sulfate. Gangliotriaosylceramide-II3 sulfate + H2O <=> Lactosylceramide sulfate + N-Acetyl-D-galactosamine (R12963, EC 3.2.1.52). Catalysed by hexosaminidase: hexb, hexa.
- Lactosylceramide <=> Lactosylceramide sulfate. Lactosylceramide sulfate + H2O <=> Lactosylceramide + Sulfate (R12961, EC 3.1.6.8). Catalysed by arylsulfatase A: arsa.
- Glutathione <=> Cys-Gly. Glutathione + H2O <=> Cys-Gly + L-Glutamate (R00494, EC 3.4.19.13). Catalysed by gamma-glutamyltranspeptidase / glutathione hydrolase: 102228901, ggt7 (102230276); gamma-glutamyltranspeptidase / glutathione hydrolase / leukotriene-C4 hydrolase: 102218226, 102220560, ggt1a (102231385), ggt1b (102231548), ggt5b (102231814).
- Cys-Gly <=> Glycine + L-Cysteine. Cys-Gly + H2O <=> L-Cysteine + Glycine (R00899, EC 3.4.11.1, 3.4.11.2). Catalysed by leucyl aminopeptidase: zgc:152830 (102229821); aminopeptidase N: anpeplb (102225423), anpep (102235785), 102235788, 102236040, 102236043; cytosol aminopeptidase: lap3 (102235423).
- Glutathione <=> (5-L-Glutamyl)-L-amino acid. Glutathione + L-Amino acid <=> Cys-Gly + (5-L-Glutamyl)-L-amino acid (R01262, EC 2.3.2.2). Catalysed by gamma-glutamyltranspeptidase / glutathione hydrolase: 102228901, ggt7; gamma-glutamyltranspeptidase / glutathione hydrolase / leukotriene-C4 hydrolase: 102218226, 102220560, ggt1a, ggt1b, ggt5b.
- (5-L-Glutamyl)-L-amino acid <=> 5-Oxoproline. (5-L-Glutamyl)-L-amino acid <=> 5-Oxoproline + L-Amino acid (R03749, EC 4.3.2.9). Catalysed by gamma-glutamylcyclotransferase: ggctb, ggcta.
- Glutathione <=> R-S-Glutathione. RX + Glutathione <=> Halide + R-S-Glutathione (R03522, EC 2.5.1.18). Catalysed by glutathione S-transferase: mgst3b (102217223), 102217716, 102219186, 102219952, gsta.1 (102220455), mgst2 (102221360), mgst3a (102225310), 102225544, 102225805, 102232758, mgst1 (102234342), gstr (102234727), 102234989, 102235253, 102235400, 102235650, gstt2 (102237314); glutathione S-transferase kappa 1: gstk1 (102217916); glutathione transferase: lancl1 (102222265).
- R-S-Glutathione <=> R-S-Cysteinylglycine. R-S-Glutathione + H2O <=> R-S-Cysteinylglycine + L-Glutamate (R03916, EC 2.3.2.2). Catalysed by gamma-glutamyltranspeptidase / glutathione hydrolase: 102228901, ggt7; gamma-glutamyltranspeptidase / glutathione hydrolase / leukotriene-C4 hydrolase: 102218226, 102220560, ggt1a, ggt1b, ggt5b.
- R-S-Cysteinylglycine <=> S-Substituted L-cysteine. R-S-Cysteinylglycine + H2O <=> S-Substituted L-cysteine + Glycine (R04951, EC 3.4.11.1, 3.4.11.2). Catalysed by leucyl aminopeptidase: zgc:152830; aminopeptidase N: anpeplb, anpep, 102235788, 102236040, 102236043; cytosol aminopeptidase: lap3.
- S-Substituted L-cysteine <=> S-Substituted N-acetyl-L-cysteine. Acetyl-CoA + S-Substituted L-cysteine <=> CoA + S-Substituted N-acetyl-L-cysteine (R04950, EC 2.3.1.80). Catalysed by N-acetyltransferase 8: 102216856, 102222280, nat8l2 (102225553), 102228442.
- Glutathione disulfide <=> Glutathione. 2 Glutathione + NADP+ <=> Glutathione disulfide + NADPH + H+ (R00115, EC 1.8.1.7). Catalysed by glutathione reductase (NADPH): gsr (102232290).
- Glutathione <=> 5-Oxoproline + Cys-Gly. Glutathione <=> Cys-Gly + 5-Oxoproline (R11861, EC 4.3.2.7). Catalysed by glutathione-specific gamma-glutamylcyclotransferase: 102216390, chac2 (102217066), chac1 (102237748).
- Glutathione disulfide <=> Glutathione. Hydrogen peroxide + 2 Glutathione <=> Glutathione disulfide + 2 H2O (R00274, EC 1.11.1.9). Catalysed by glutathione peroxidase: gpx1a (102217659), gpx1b (102224382), gpx8 (102226821), gpx3 (102237238), gpx2 (102237674), gpx7 (106699799).
- Glutathione disulfide <=> Glutathione. Insulin + 2 Glutathione <=> Reduced insulin + Glutathione disulfide (R02824, EC 1.8.4.2). Catalysed by protein-disulfide reductase (glutathione): txndc12 (102228365).
- Glutathione disulfide <=> Glutathione. Lipid hydroperoxide + 2 Glutathione <=> Lipid + Glutathione disulfide + 2 H2O (R03167, EC 1.11.1.12). Catalysed by phospholipid-hydroperoxide glutathione peroxidase: 102218769, gpx4a (102219707).
- Glutathione disulfide <=> Glutathione. Protein dithiol + Glutathione disulfide <=> Protein disulfide + 2 Glutathione (R03915, EC 1.8.4.2). Catalysed by protein-disulfide reductase (glutathione): txndc12.
- Glutathione disulfide <=> Glutathione. 2 Glutathione + ROOH <=> Glutathione disulfide + H2O + ROH (R12578, EC 1.11.1.27). Catalysed by peroxiredoxin 6: 102229529, prdx6.
- Lc4Cer <=> 3'-isoLM1. CMP-N-acetylneuraminate + Lc4Cer <=> CMP + 3'-isoLM1 (R06153, EC 2.4.3.6). Catalysed by N-acetyllactosaminide alpha-2,3-sialyltransferase (sialyltransferase 6): st3gal3b (102237009); beta-galactoside alpha-2,3-sialyltransferase (sialyltransferase 4C): st3gal4 (102237457).
- Paragloboside <=> nLc5Cer. UDP-N-acetyl-D-glucosamine + Paragloboside <=> UDP + nLc5Cer (R05975, EC 2.4.1.149). Catalysed by N-acetyllactosaminide beta-1,3-N-acetylglucosaminyltransferase: 102221480, b3gnt2b (102230398), 102233570, 102237208; beta-1,3-N-acetylglucosaminyltransferase 3: 102222047, 102226121, b3gnt3 (102235218), 111606492.
- nLc5Cer <=> nLc6Cer. UDP-D-galactose + nLc5Cer <=> UDP + nLc6Cer (R06033, EC 2.4.1.-). Catalysed by beta-1,4-galactosyltransferase 1: b4galt1l, 102219706, 102223611, 102224977, 102235410, 106700428, 111606172, 111606205, 111606296; beta-1,4-galactosyltransferase 3: si:dkey-199f5.8, b4galt3; beta-1,4-galactosyltransferase 4: b4galt4.
- IV2Fuc-nLc4Cer <=> III3,IV2Fuc-nLc4Cer. GDP-L-fucose + IV2Fuc-nLc4Cer <=> GDP + III3,IV2Fuc-nLc4Cer (R06095, EC 2.4.1.152, 2.4.1.-). Catalysed by 4-galactosyl-N-acetylglucosaminide 3-alpha-L-fucosyltransferase: 102222498, 102225778, 102231995, 111612181; galactoside alpha-1,3-fucosyltransferase 4: 102219176.
- Paragloboside <=> III3Fuc-nLc4Cer. GDP-L-fucose + Paragloboside <=> GDP + III3Fuc-nLc4Cer (R06025, EC 2.4.1.152, 2.4.1.-). Catalysed by 4-galactosyl-N-acetylglucosaminide 3-alpha-L-fucosyltransferase: 102222498, 102225778, 102231995, 111612181; galactoside alpha-1,3-fucosyltransferase 4: 102219176.
- L-Fucose <=> L-Fucono-1,5-lactone. L-Fucose + NAD+ <=> L-Fucono-1,5-lactone + NADH + H+ (R08926, EC 1.1.1.122). Catalysed by D-threo-aldose 1-dehydrogenase: hsd17b14.
- Dolichyl diphosphate <=> Dolichyl phosphate. Dolichyl diphosphate + H2O <=> Dolichyl phosphate + Orthophosphate (R01004, EC 3.6.1.43). Catalysed by dolichyldiphosphatase: dolpp1 (102236140).
- Peptide <=> L-Proline. Peptide + H2O <=> L-Proline + Peptide (R00135, EC 3.4.11.5). Catalysed by cytosol aminopeptidase: lap3.
- Pyridoxal <=> Pyridoxal phosphate. Pyridoxal phosphate + H2O <=> Pyridoxal + Orthophosphate (R00173, EC 3.1.3.74). Catalysed by pyridoxal phosphatase: pdxp; pyridoxal phosphate phosphatase PHOSPHO2: phospho2.
- P1,P3-Bis(5'-adenosyl) triphosphate <=> ADP. P1,P3-Bis(5'-adenosyl) triphosphate + H2O <=> ADP + AMP (R00187, EC 3.6.1.29). Catalysed by ectonucleotide pyrophosphatase/phosphodiesterase family member 4: enpp4 (102232229).
- 4-Hydroxy-2-oxoglutarate <=> Glyoxylate. 4-Hydroxy-2-oxoglutarate <=> Pyruvate + Glyoxylate (R00470, EC 4.1.3.16). Catalysed by 4-hydroxy-2-oxoglutarate aldolase: hoga1.
- L-Asparagine <=> L-Aspartate. L-Asparagine + H2O <=> L-Aspartate + Ammonia (R00485, EC 3.5.1.1). Catalysed by L-asparaginase / beta-aspartyl-peptidase: si:dkey-103j14.5 (102225475), asrgl1 (102237752).
- L-Asparagine <=> L-Aspartate. ATP + L-Aspartate + L-Glutamine + H2O <=> AMP + Diphosphate + L-Asparagine + L-Glutamate (R00578, EC 6.3.5.4). Catalysed by asparagine synthase (glutamine-hydrolysing): asns (102233597).
- ITP <=> IDP. ITP + H2O <=> IDP + Orthophosphate (R00719, EC 3.6.1.5). Catalysed by apyrase: entpd1, entpd3.
- IDP <=> IMP. IDP + H2O <=> IMP + Orthophosphate (R00961, EC 3.6.1.5, 3.6.1.6, 3.6.1.64). Catalysed by apyrase: entpd1, entpd3; ectonucleoside triphosphate diphosphohydrolase 5/6: entpd5a, entpd6, 102226763; soluble calcium-activated nucleotidase 1: cant1a, cant1b; ectonucleoside triphosphate diphosphohydrolase 4: entpd4; U8 snoRNA-decapping enzyme: zgc:103759 (102224429).
- ITP <=> IMP. ITP + H2O <=> IMP + Diphosphate (R00720, EC 3.6.1.66). Catalysed by XTP/dITP diphosphohydrolase: itpa.
- ITP <=> IDP. ATP + IDP <=> ADP + ITP (R00722, EC 2.7.4.6). Catalysed by nucleoside-diphosphate kinase: nme4, nme6, 102233178, 102235047, nme3, nme7; adenylate/nucleoside-diphosphate kinase: ak9.
- Ethanol <=> Acetaldehyde. Ethanol + NADP+ <=> Acetaldehyde + NADPH + H+ (R00746, EC 1.1.1.2). Catalysed by alcohol dehydrogenase (NADP+): akr1a1a, akr1a1b.
- Ethanol <=> Acetaldehyde. Ethanol + NAD+ <=> Acetaldehyde + NADH + H+ (R00754, EC 1.1.1.1). Catalysed by S-(hydroxymethyl)glutathione dehydrogenase / alcohol dehydrogenase: 102231461, 102231723, 102231979, 102236323, 102236832.
- D-Sorbitol <=> D-Fructose. D-Sorbitol + NAD+ <=> D-Fructose + NADH + H+ (R00875, EC 1.1.1.14). Catalysed by L-iditol 2-dehydrogenase: sord.
- P1,P4-Bis(5'-uridyl) tetraphosphate <=> UTP. P1,P4-Bis(5'-uridyl) tetraphosphate + H2O <=> UTP + UMP (R00969, EC 3.6.1.17). Catalysed by bis(5'-nucleosidyl)-tetraphosphatase: nudt2.
- Dolichyl phosphate D-mannose <=> GDP-mannose + Dolichyl phosphate. GDP-mannose + Dolichyl phosphate <=> GDP + Dolichyl phosphate D-mannose (R01009, EC 2.4.1.83). Catalysed by dolichol-phosphate mannosyltransferase: dpm1 (102220214); dolichol phosphate-mannose biosynthesis regulatory protein: dpm2; dolichol-phosphate mannosyltransferase subunit 3: dpm3 (102226629).
- D-Ribose <=> D-Ribose 5-phosphate. ATP + D-Ribose <=> ADP + D-Ribose 5-phosphate (R01051, EC 2.7.1.15). Catalysed by ribokinase: rbks (102231410).
- ADP-ribose <=> D-Ribose 5-phosphate. ADP-ribose + H2O <=> AMP + D-Ribose 5-phosphate (R01054, EC 3.6.1.13, 3.6.1.53). Catalysed by manganese-dependent ADP-ribose/CDP-alcohol diphosphatase: adprm (102227889); ADP-ribose diphosphatase / 8-oxo-dGDP phosphatase / ADP-D-ribose pyrophosphorylase: nudt5 (102224507); ADP-ribose diphosphatase: nudt9 (102237283).
- Histamine <=> L-Histidine. L-Histidine <=> Histamine + CO2 (R01167, EC 4.1.1.22). Catalysed by histidine decarboxylase: hdc (102221037).
- P1,P4-Bis(5'-guanosyl) tetraphosphate <=> GTP. P1,P4-Bis(5'-guanosyl) tetraphosphate + H2O <=> GTP + GMP (R01232, EC 3.6.1.17). Catalysed by bis(5'-nucleosidyl)-tetraphosphatase: nudt2.
- 2-Oxosuccinamate <=> Oxaloacetate. 2-Oxosuccinamate + H2O <=> Oxaloacetate + Ammonia (R00348, EC 3.5.1.3). Catalysed by omega-amidase: nit2.
- Acyl-[acyl-carrier protein] <=> trans-2,3-Dehydroacyl-[acyl-carrier protein]. Acyl-[acyl-carrier protein] + NADP+ <=> trans-2,3-Dehydroacyl-[acyl-carrier protein] + NADPH + H+ (R01404, EC 1.3.1.-). Catalysed by fatty acid synthase, animal type: fasn; mitochondrial enoyl-[acyl-carrier protein] reductase / trans-2-enoyl-CoA reductase: mecr.
- D-Xylose <=> D-Xylonolactone. D-Xylose + NADP+ <=> D-Xylonolactone + NADPH + H+ (R01430, EC 1.1.1.179). Catalysed by dihydrodiol dehydrogenase / D-xylose 1-dehydrogenase (NADP): 102230657, 102231180, 102231435.
- D-Xylose <=> Xylitol. Xylitol + NADP+ <=> D-Xylose + NADPH + H+ (R01431, EC 1.1.1.21). Catalysed by aldehyde reductase: akr1b1.2.
- Cob(I)alamin <=> Cobamide coenzyme. ATP + Cob(I)alamin <=> Triphosphate + Cobamide coenzyme (R01492, EC 2.5.1.17). Catalysed by cob(I)alamin adenosyltransferase: mmab.
- Deoxycytidine <=> dCMP. dCMP + H2O <=> Deoxycytidine + Orthophosphate (R01664, EC 3.1.3.5, 3.1.3.89). Catalysed by 5'-nucleotidase: nt5c2b, 102222115, nt5c2l1, 102226241, nt5c1aa, nt5m, nt5c2a, 111611994; 5'-deoxynucleotidase: hddc2; 5'-nucleotidase: nt5e.
- Deoxycytidine <=> dCMP. ATP + Deoxycytidine <=> ADP + dCMP (R01666, EC 2.7.1.74). Catalysed by deoxycitidine/deoxyadenosine/deoxyguanosine kinase: dck, zgc:110540.
- Pyridoxal <=> 4-Pyridoxate. Pyridoxal + Oxygen + H2O <=> 4-Pyridoxate + Hydrogen peroxide (R01709, EC 1.2.3.1). Catalysed by aldehyde oxidase: aox6.
- Pyridoxal <=> Pyridoxamine. Pyridoxamine + H2O + Oxygen <=> Pyridoxal + Ammonia + Hydrogen peroxide (R01710, EC 1.4.3.5). Catalysed by pyridoxamine 5'-phosphate oxidase: pnpo.
- Pyridoxal <=> Pyridoxine. Pyridoxine + Oxygen <=> Pyridoxal + Hydrogen peroxide (R01711, EC 1.4.3.5). Catalysed by pyridoxamine 5'-phosphate oxidase: pnpo.
- (R)-S-Lactoylglutathione <=> (R)-Lactate. (R)-S-Lactoylglutathione + H2O <=> Glutathione + (R)-Lactate (R01736, EC 3.1.2.6). Catalysed by hydroxyacylglutathione hydrolase: 102235336.
- D-Sorbitol <=> alpha-D-Glucose. D-Sorbitol + NADP+ <=> alpha-D-Glucose + NADPH + H+ (R01787, EC 1.1.1.21). Catalysed by aldehyde reductase: akr1b1.2.
- Sedoheptulose <=> Sedoheptulose 7-phosphate. ATP + Sedoheptulose <=> ADP + Sedoheptulose 7-phosphate (R01844, EC 2.7.1.14). Catalysed by sedoheptulokinase: shpk (102229926).
- D-Glucosamine <=> D-Glucosamine 6-phosphate. ATP + D-Glucosamine <=> ADP + D-Glucosamine 6-phosphate (R01961, EC 2.7.1.1). Catalysed by hexokinase: 102222010, hk2, 102227832, 102228980, 102232392.
- Histamine <=> Imidazole-4-acetaldehyde. Histamine + Oxygen + H2O <=> Imidazole-4-acetaldehyde + Ammonia + Hydrogen peroxide (R02150, EC 1.4.3.22). Catalysed by diamine oxidase: aoc1.
- Imidazole-4-acetaldehyde <=> Imidazole-4-acetate. Imidazole-4-acetaldehyde + NAD+ + H2O <=> Imidazole-4-acetate + NADH + H+ (R04065, EC 1.2.1.3). Catalysed by aldehyde dehydrogenase (NAD+): aldh3a2b, aldh2, 102234033, 102234291, aldh16a1; aldehyde dehydrogenase family 9 member A1: aldh9a1b, aldh9a1a.1; aldehyde dehydrogenase family 7 member A1: aldh7a1.
- Histamine <=> N-Methylhistamine. S-Adenosyl-L-methionine + Histamine <=> S-Adenosyl-L-homocysteine + N-Methylhistamine (R02155, EC 2.1.1.8). Catalysed by histamine N-methyltransferase: 102234300, 102235596.
- N-Methylhistamine <=> Methylimidazole acetaldehyde. N-Methylhistamine + H2O + Oxygen <=> Methylimidazole acetaldehyde + Ammonia + Hydrogen peroxide (R04674, EC 1.4.3.22, 1.4.3.4). Catalysed by monoamine oxidase: maoa, si:ch211-127i16.2; diamine oxidase: aoc1.
- Methylimidazole acetaldehyde <=> Methylimidazoleacetic acid. Methylimidazole acetaldehyde + NAD+ + H2O <=> Methylimidazoleacetic acid + NADH + H+ (R04996, EC 1.2.1.5). Catalysed by aldehyde dehydrogenase (NAD(P)+): aldh3b1, aldh3b4.
- 5alpha-Pregnane-3,20-dione <=> Progesterone. 5alpha-Pregnane-3,20-dione + NADP+ <=> Progesterone + NADPH + H+ (R02208, EC 1.3.1.22). Catalysed by 3-oxo-5-alpha-steroid 4-dehydrogenase 1: srd5a1; 3-oxo-5-alpha-steroid 4-dehydrogenase 2: 102228249, srd5a2b; 3-oxo-5-alpha-steroid 4-dehydrogenase 3 / polyprenol reductase: srd5a3.
- Prostaglandin H2 <=> Prostaglandin G2. Prostaglandin H2 + Acceptor + H2O <=> Prostaglandin G2 + Reduced acceptor (R00073, EC 1.14.99.1). Catalysed by prostaglandin-endoperoxide synthase 1: pdcl (102224819), ptgs1 (102233495); prostaglandin-endoperoxide synthase 2: ptgs2b (102228898).
- Prostaglandin G2 <=> Arachidonate. Arachidonate + 2 Oxygen <=> Prostaglandin G2 (R01590, EC 1.14.99.1). Catalysed by prostaglandin-endoperoxide synthase 1: pdcl, ptgs1; prostaglandin-endoperoxide synthase 2: ptgs2b.
- Arachidonate <=> Phosphatidylcholine. Phosphatidylcholine + H2O <=> 1-Acyl-sn-glycero-3-phosphocholine + Arachidonate (R01317, EC 3.1.1.4). Catalysed by secretory phospholipase A2: 102218967, 102219264, 102219520, 102220693, pla2g12b, pla2g10, 102233490, pla2g12a, pla2g3, proca1; phospholipase B1, membrane-associated: plb1, 102225455, si:dkey-177p2.18; cytosolic phospholipase A2: pla2g4ab, pla2g4c; calcium-independent phospholipase A2: pla2g6; HRAS-like suppressor 3: 102221396, 102228999, 102230685, plaat1l.
- Arachidonate <=> 12(S)-HPETE. Arachidonate + Oxygen <=> 12(S)-HPETE (R01596, EC 1.13.11.31). Catalysed by arachidonate 12-lipoxygenase: alox12 (102224924).
- 12(S)-HPETE <=> Hepoxilin A3 (R07039, EC 5.4.4.7). Catalysed by hydroperoxy icosatetraenoate dehydratase/isomerase: 102225361, 102225623.
- 12(S)-HPETE <=> Hepoxilin B3 (R07040, EC 5.4.4.7). Catalysed by hydroperoxy icosatetraenoate dehydratase/isomerase: 102225361, 102225623.
- Arachidonate <=> 14,15-EET. Arachidonate + Oxygen + NADPH + H+ <=> 14,15-EET + NADP+ + H2O (R07048, EC 1.14.14.1). Catalysed by cytochrome P450 family 2 subfamily J: 102216555, 102216815, 102224544, 102235118, 102238098, 102238367.
- 14,15-EET <=> 14,15-DHET. 14,15-EET + H2O <=> 14,15-DHET (R07108, EC 3.3.2.10). Catalysed by soluble epoxide hydrolase / lipid-phosphate phosphatase: ephx2.
- Arachidonate <=> 11,12-EET. Arachidonate + Oxygen + NADPH + H+ <=> 11,12-EET + NADP+ + H2O (R07050, EC 1.14.14.1). Catalysed by cytochrome P450 family 2 subfamily J: 102216555, 102216815, 102224544, 102235118, 102238098, 102238367.
- 11,12-EET <=> 11,12-DHET. 11,12-EET + H2O <=> 11,12-DHET (R07109, EC 3.3.2.10). Catalysed by soluble epoxide hydrolase / lipid-phosphate phosphatase: ephx2.
- Arachidonate <=> 8,9-EET. Arachidonate + Oxygen + NADPH + H+ <=> 8,9-EET + NADP+ + H2O (R07051, EC 1.14.14.1). Catalysed by cytochrome P450 family 2 subfamily J: 102216555, 102216815, 102224544, 102235118, 102238098, 102238367.
- 8,9-EET <=> 8,9-DHET. 8,9-EET + H2O <=> 8,9-DHET (R07110, EC 3.3.2.10). Catalysed by soluble epoxide hydrolase / lipid-phosphate phosphatase: ephx2.
- Arachidonate <=> 5,6-EET. Arachidonate + Oxygen + NADPH + H+ <=> 5,6-EET + NADP+ + H2O (R07052, EC 1.14.14.1). Catalysed by cytochrome P450 family 2 subfamily J: 102216555, 102216815, 102224544, 102235118, 102238098, 102238367.
- 5,6-EET <=> 5,6-DHET. 5,6-EET + H2O <=> 5,6-DHET (R07111, EC 3.3.2.10). Catalysed by soluble epoxide hydrolase / lipid-phosphate phosphatase: ephx2.
- Arachidonate <=> 8(S)-HPETE. Arachidonate + Oxygen <=> 8(S)-HPETE (R07053, EC 1.13.11.-). Catalysed by arachidonate 15-lipoxygenase (second type) / 8-lipoxygenase (S-type): 102220792, 102234026.
- Prostaglandin H2 <=> Prostaglandin I2 (R02267, EC 5.3.99.4). Catalysed by prostacyclin synthase: ptgis (102218429), 102224227.
- Prostaglandin D2 <=> Prostaglandin H2. Prostaglandin H2 <=> Prostaglandin D2 (R02266, EC 5.3.99.2). Catalysed by prostaglandin-H2 D-isomerase: 102228717.
- Thromboxane A2 <=> Prostaglandin H2. Prostaglandin H2 <=> Thromboxane A2 (R02268, EC 5.3.99.5). Catalysed by thromboxane-A synthase: tbxas1 (102224720).
- Nicotinamide-beta-riboside <=> Nicotinamide. Nicotinamide-beta-riboside + Orthophosphate <=> Nicotinamide + alpha-D-Ribose 1-phosphate (R02294, EC 2.4.2.1). Catalysed by purine-nucleoside phosphorylase: pnp5a, pnp4a, pnp5b, pnp6, pnp4b.
- Nicotinamide-beta-riboside <=> Nicotinamide D-ribonucleotide. Nicotinamide D-ribonucleotide + H2O <=> Nicotinamide-beta-riboside + Orthophosphate (R02323, EC 3.1.3.5). Catalysed by 5'-nucleotidase: nt5c2b, 102222115, nt5c2l1, 102226241, nt5c1aa, nt5m, nt5c2a, 111611994; 5'-nucleotidase: nt5e.
- Nicotinamide D-ribonucleotide <=> NAD+. NAD+ + H2O <=> AMP + Nicotinamide D-ribonucleotide (R00103, EC 3.6.1.22, 3.6.1.9). Catalysed by ectonucleotide pyrophosphatase/phosphodiesterase family member 1/3: enpp1, 102231330; NAD+ diphosphatase: nudt12, nudt13.
- Nicotinamide D-ribonucleotide <=> NAD+. ATP + Nicotinamide D-ribonucleotide <=> Diphosphate + NAD+ (R00137, EC 2.7.7.1, 2.7.7.18). Catalysed by nicotinamide mononucleotide adenylyltransferase: nmnat1, nmnat2, nmnat3.
- Nicotinamide D-ribonucleotide <=> Nicotinamide. Nicotinamide D-ribonucleotide + Diphosphate <=> Nicotinamide + 5-Phospho-alpha-D-ribose 1-diphosphate (R01271, EC 2.4.2.12). Catalysed by nicotinamide phosphoribosyltransferase: nampt2 (102220339), nampt1 (102232015).
- Nicotinamide-beta-riboside <=> Nicotinamide D-ribonucleotide. ATP + Nicotinamide-beta-riboside <=> ADP + Nicotinamide D-ribonucleotide (R02324, EC 2.7.1.22). Catalysed by nicotinamide/nicotinate riboside kinase: 102216674, mibp, 102223000, mibp2.
- Bilirubin <=> Bilirubin beta-diglucuronide. 2 UDP-glucuronate + Bilirubin <=> 2 UDP + Bilirubin beta-diglucuronide (R02389, EC 2.4.1.17). Catalysed by glucuronosyltransferase: 102217393, 102217646, ugt5g1, 102219349, 102220859, 102221111, 102221376, 102223570, 102223826, 102224680, 102230510, 102232176, 102234833, 102235116, 106700291, 111610258.
- Bilirubin <=> Biliverdin. Bilirubin + NAD+ <=> Biliverdin + NADH + H+ (R02391, EC 1.3.1.24). Catalysed by biliverdin reductase: blvra (102229366); biliverdin reductase / flavin reductase: blvrb (102228591).
- Bilirubin <=> Biliverdin. Bilirubin + NADP+ <=> Biliverdin + NADPH + H+ (R02393, EC 1.3.1.24). Catalysed by biliverdin reductase: blvra; biliverdin reductase / flavin reductase: blvrb.
- Cysteamine <=> Hypotaurine. Cysteamine + Oxygen <=> Hypotaurine (R02467, EC 1.13.11.19). Catalysed by cysteamine dioxygenase: adob (102220352), adoa (102235164).
- Deoxycytidine <=> Deoxyuridine. Deoxycytidine + H2O <=> Deoxyuridine + Ammonia (R02485, EC 3.5.4.5). Catalysed by cytidine deaminase: cdab, zgc:103586.
- Deoxyuridine <=> dUMP. ATP + Deoxyuridine <=> ADP + dUMP (R02099, EC 2.7.1.21). Catalysed by thymidine kinase: tk1, tk2.
- Deoxyuridine <=> dUMP. dUMP + H2O <=> Deoxyuridine + Orthophosphate (R02102, EC 3.1.3.5, 3.1.3.89). Catalysed by 5'-nucleotidase: nt5c2b, 102222115, nt5c2l1, 102226241, nt5c1aa, nt5m, nt5c2a, 111611994; 5'-deoxynucleotidase: hddc2; 5'-nucleotidase: nt5e.
- Deoxyuridine <=> Uracil. Deoxyuridine + Orthophosphate <=> Uracil + 2-Deoxy-D-ribose 1-phosphate (R02484, EC 2.4.2.3, 2.4.2.4, 2.4.2.1). Catalysed by uridine phosphorylase: upp1, upp2; thymidine phosphorylase: tymp; purine-nucleoside phosphorylase: pnp5a, pnp4a, pnp5b, pnp6, pnp4b.
- (R)-Lactaldehyde <=> Methylglyoxal. (R)-Lactaldehyde + NAD+ <=> Methylglyoxal + NADH + H+ (R02527, EC 1.1.1.79). Catalysed by glyoxylate/hydroxypyruvate reductase: grhprb, grhpra.
- (R)-S-Lactoylglutathione <=> Methylglyoxal. (R)-S-Lactoylglutathione <=> Glutathione + Methylglyoxal (R02530, EC 4.4.1.5). Catalysed by lactoylglutathione lyase: glo1 (102233240).
- Prostaglandin F2alpha <=> Prostaglandin E2. Prostaglandin F2alpha + NADP+ <=> Prostaglandin E2 + NADPH + H+ (R02581, EC 1.1.1.184, 1.1.1.189). Catalysed by carbonyl reductase 1: cbr1, 102228648.
- Prostaglandin E2 <=> Prostaglandin H2. Prostaglandin H2 <=> Prostaglandin E2 (R02265, EC 5.3.99.3). Catalysed by microsomal prostaglandin-E synthase 2: ptgesl (102222445); microsomal prostaglandin-E synthase 1: ptges (102237855); cytosolic prostaglandin-E synthase: ptges3a (102220683), ptges3b (102234359).
- N-Trimethyl-2-aminoethylphosphonate <=> CMP-N-trimethyl-2-aminoethylphosphonate. CTP + N-Trimethyl-2-aminoethylphosphonate <=> Diphosphate + CMP-N-trimethyl-2-aminoethylphosphonate (R02590, EC 2.7.7.15). Catalysed by choline-phosphate cytidylyltransferase: pcyt1bb, pcyt1b, pcyt1aa.
- CMP-N-trimethyl-2-aminoethylphosphonate <=> Diacylglyceryl-N-trimethyl-2-aminoethylphosphonate. CMP-N-trimethyl-2-aminoethylphosphonate + 1,2-Diacyl-sn-glycerol <=> CMP + Diacylglyceryl-N-trimethyl-2-aminoethylphosphonate (R04922, EC 2.7.8.2). Catalysed by diacylglycerol cholinephosphotransferase: chpt1; choline/ethanolamine phosphotransferase: cept1b.
